Thiamine Metabolism in an organism or community that the file does not name
Subsystem of iOpol (iAMB-RWTH-Aachen/Opol-GSMM), a genome-scale metabolic model of an organism or community that the file does not name. It holds 3 reactions.
The model file names no subsystems; reactions are grouped by the subsystem or pathway that their identifiers have in BiGG, VMH, KEGG or MetaCyc, so a group may be only a fragment of its pathway.

1. 4-amino-5-hydroxymethyl-2-methylpyrimidine synthetase
   H+ + 5-amino-1-(5-phospho-D-ribosyl)imidazole → Phosphate + 4-Amino-5-hydroxymethyl-2-methylpyrimidine + Glycolaldehyde  (cytosol)

2. thiaminase, EC 3.5.99.2
   H2O + Thiamine → H+ + 4-Amino-5-hydroxymethyl-2-methylpyrimidine + 4-Methyl-5-(2-hydroxyethyl)-thiazole  (cytosol)

3. thiamine-phosphate kinase, EC 2.7.4.16
   ATP + Thiamin monophosphate ⇌ ADP + Thiamine diphosphate  (cytosol)